AGORA2 Paenibacillus sp ICGEB2008: genome-scale metabolic model of Paenibacillus sp ICGEB2008 (version 2.01)
AGORA2 reconstructs the metabolism of human-associated microbes: drafts from KBase/ModelSEED refined with the DEMETER pipeline (Heinken et al. 2023, PMID 36658342).

The model has 1323 reactions, 1172 metabolites and 1151 genes. Metabolites by compartment: cytoplasm 1045, extracellular 127.
Reactions are grouped by the subsystem they have in other AGORA2 strains.

Subsystems (reactions, genes):
- Glycerophospholipid metabolism: 179, 55
- Transport, extracellular: 141, 232
- Exchange/demand reaction: 138, 127
- Fatty acid synthesis: 118, 40
- Nucleotide interconversion: 61, 40
- Cell wall biosynthesis: 53, 32
- Valine, leucine, and isoleucine metabolism: 31, 22
- Glycolysis/gluconeogenesis: 31, 49
- Methionine and cysteine metabolism: 30, 27
- Arginine and proline metabolism: 26, 34
- Pentose phosphate pathway: 25, 28
- Vitamin B12 metabolism: 23, 12
- Folate metabolism: 23, 21
- Pyrimidine synthesis: 23, 19
- Pyruvate metabolism: 20, 30
- Citric acid cycle: 19, 18
- Peptide metabolism: 18, 6
- Starch and sucrose metabolism: 18, 33
- Glycine, serine, alanine, and threonine metabolism: 16, 22
- Ubiquinone and other terpenoid-quinone biosynthesis: 15, 2
- NAD metabolism: 15, 14
- Aminosugar metabolism: 14, 23
- Terpenoid backbone biosynthesis: 14, 12
- Fructose and mannose metabolism: 14, 28
- Vitamin B2 metabolism: 13, 16
- Histidine metabolism: 13, 14
- Pentose and glucuronate interconversions: 12, 15
- Purine synthesis: 12, 13
- Respiration: 12, 35
- Phenylalanine metabolism: 11, 13
- Pyrimidine catabolism: 11, 5
- CoA synthesis: 10, 11
- Thiamine metabolism: 10, 18
- Alanine and aspartate metabolism: 10, 24
- Heme synthesis: 10, 12
- Purine catabolism: 9, 13
- Tryptophan metabolism: 9, 9
- Fatty acid oxidation: 8, 26
- Lysine metabolism: 6, 8
- Urea cycle: 6, 7
- Plant polysaccharide degradation: 6, 22
- Inositol phosphate metabolism: 5, 5
- Butanoate metabolism: 5, 4
- Galactose metabolism: 5, 17
- Glutamate metabolism: 5, 10
- Unassigned: 5, 3
- Vitamin B6 metabolism: 4, 5
- Propanoate metabolism: 4, 16
- Beta-alanine metabolism: 4, 3
- Nucleotide salvage pathway: 4, 4
- Tetrahydrobiopterin metabolism: 4, 8
- Cholesterol metabolism: 4, 6
- Glutathione metabolism: 3, 7
- Glyoxylate and dicarboxylate metabolism: 3, 6
- Sulfur metabolism: 3, 9
- Tyrosine metabolism: 3, 15
- ROS detoxification: 3, 8
- Benzoate degradation: 2, 3
- Aminobenzoate degradation: 2, 3
- Methane metabolism: 2, 2
- Biotin metabolism: 2, 4
- Nucleotide sugar metabolism: 2, 3
- tRNA Charging: 2, 2
- Squalene and cholesterol synthesis: 2, 2
- Biosynthesis of siderophore group nonribosomal peptides: 2, 2
- Nitrogen metabolism: 2, 1
- Carbon fixation pathways in prokaryotes: 1, 1
- Miscellaneous: 1, 2
- Naphthalene degradation: 1, 1
- Oxidative phosphorylation: 1, 2
- Lipoate metabolism: 1, 2
- Lipopolysaccharide biosynthesis: 1, 2
- Others: 1, 1
- Reactions with no subsystem: 1, 0